Modeling in Synechocystis sp. PCC 6803
Subsystem of iSynCJ816-mmc12 (knicos/GEM-VIS), a genome-scale metabolic model of Synechocystis sp. PCC 6803. It holds 8 reactions.

Boundary reactions, cytosol, leaves the system: S-Methyl-5-thio-D-ribulose 1-phosphate; Cyanophycin; DNA 5-methylcytosine; DNA; Glycogen; Poly-beta-hydroxybutyrate; Cyanophycin polymer; alpha-Ribazole.